One subsystem of AGORA2 Staphylococcus aureus M0235, a genome-scale metabolic model of Staphylococcus aureus M0235, version 2.01: 33 reactions and 26 genes.

- 2-methylbutanoyl-CoA(4-) + dihydrolipoamide <=> S-(2-Methylbutanoyl)-dihydrolipoamide + CoA in the cytosol. (S)-2-methylbutanoyl-CoA:enzyme N6-(dihydrolipoyl)lysine S-(2-methylbutanoyl)transferase (EC 2.3.1.168), encoded by UGI_RS13930.
- dihydrolipoamide + Isovaleryl-CoA <=> S-(2-Methylbutanoyl)-dihydrolipoamide + CoA in the cytosol. 3-methylbutanoyl-CoA:enzyme N6-(dihydrolipoyl)lysine (EC 2.3.1.168), encoded by UGI_RS13930.
- 2-Methyl-1-hydroxybutyl-TPP + lipoamide <=> S-(2-Methylbutanoyl)-dihydrolipoamide + Thiamine diphosphate in the cytosol. LPAMMBT2 (EC 1.2.4.4), encoded by UGI_RS13940 and UGI_RS13935.
- 3-methyl-2-oxobutanoate + H+ + Thiamine diphosphate => 2-Methyl-1-hydroxypropyl-TPP + CO2 in the cytosol. Branched-chain alpha-keto acid dehydrogenase, E1 component, beta subunit (EC 1.2.4.4), encoded by UGI_RS13935 and UGI_RS13940.
- 2-Methyl-1-hydroxypropyl-TPP + lipoamide <=> S-(2-Methylpropanoyl)-dihydrolipoamide + Thiamine diphosphate in the cytosol. LPAMMPT (EC 1.2.4.4), encoded by UGI_RS13940 and UGI_RS13935.
- dihydrolipoamide + isobutyryl-CoA(4-) <=> S-(2-Methylpropanoyl)-dihydrolipoamide + CoA in the cytosol. 2-methylpropanoyl-coa[c]:enzyme N6-(dihydrolipoyl)lysine (EC 2.3.1.168), encoded by UGI_RS13930.
- 3-methyl-2-oxopentanoate + H+ + Thiamine diphosphate => 2-Methyl-1-hydroxybutyl-TPP + CO2 in the cytosol. 3 methyl 2 oxopentanoate decarboxylase (EC 1.2.4.4), encoded by UGI_RS13935 and UGI_RS13940.
- 4-methyl-2-oxopentanoate + H+ + Thiamine diphosphate => 3-Methyl-1-hydroxybutyl-TPP + CO2 in the cytosol. 4-methyl-2-oxopentanoate decarboxylase (EC 1.2.4.4), encoded by UGI_RS13940 and UGI_RS13935.
- 3-Methyl-1-hydroxybutyl-TPP + lipoamide <=> S-(3-Methylbutanoyl)-dihydrolipoamide + Thiamine diphosphate in the cytosol. LPAMMBT (EC 1.2.4.4), encoded by UGI_RS13935 and UGI_RS13940.
- 2-Oxobutanoate + Hydroxy ethyl Thiamin diphosphate <=> (S)-2-Aceto-2-hydroxybutanoate + Thiamine diphosphate in the cytosol. (S)-2-Aceto-2-hydroxybutanoate pyruvate-lyase (carboxylating) (EC 2.2.1.6), encoded by 1158517.3.2518_6.peg or 1158517.3.2519_7.peg.
- (S)-2-Aceto-2-hydroxybutanoate <=> (R)-3-Hydroxy-3-methyl-2-oxopentanoate in the cytosol. (S)-2-Aceto-2-hydroxybutanoate isomerase (EC 1.1.1.86, 5.4.99.3), encoded by UGI_RS16630.
- (R)-2,3-Dihydroxy-3-methylpentanoate + NADP+ <=> (R)-3-Hydroxy-3-methyl-2-oxopentanoate + H+ + NADPH in the cytosol. (R)-2,3-Dihydroxy-3-methylpentanoate:NADP+ oxidoreductase (EC 1.1.1.86), encoded by UGI_RS16630.
- (S)-2-Aceto-2-hydroxybutanoate + H+ + NADPH <=> (R)-2,3-Dihydroxy-3-methylpentanoate + NADP+ in the cytosol. ketol-acid reductoisomerase (2-Acetolactate) (EC 1.1.1.86), encoded by 1158517.3.2520.peg.
- (R)-2,3-Dihydroxy-3-methylpentanoate => 3-methyl-2-oxopentanoate + H2O in the cytosol. Dihydroxy-acid dehydratase (2,3-dihydroxy-3-methylpentanoate) (EC 4.2.1.9), encoded by 1158517.3.2517.peg.
- 2-Oxoglutarate + L-isoleucine <=> 3-methyl-2-oxopentanoate + L-glutamate in the cytosol. Isoleucine Transaminase (EC 2.6.1.42), encoded by 1158517.3.1067_18.peg.
- 2-Oxoglutarate + L-leucine <=> 4-methyl-2-oxopentanoate + L-glutamate in the cytosol. Leucine Transaminase (EC 2.6.1.42, 2.6.1.6, 2.6.1.67), encoded by 1158517.3.1067_18.peg.
- 2-Oxoglutarate + L-valine <=> 3-methyl-2-oxobutanoate + L-glutamate in the cytosol. Valine Transaminase (EC 2.6.1.42, 2.6.1.6), encoded by 1158517.3.1067_18.peg.
- 3-Carboxy-3-hydroxy-4-methylpentanoate + CoA + H+ <=> 3-methyl-2-oxobutanoate + Acetyl-CoA + H2O in the cytosol. 3-methyl-2-oxobutanoate synthase (EC 2.3.3.13, 4.1.3.12), encoded by 1158517.3.2521.peg.
- H+ + Pyruvate + Thiamine diphosphate => CO2 + Hydroxy ethyl Thiamin diphosphate in the cytosol. pyruvatethiamin diphosphate acetaldehydetransferase (EC 2.2.1.6), encoded by UGI_RS07580 or (UGI_RS16625 and UGI_RS16620) or UGI_RS04230 or (UGI_RS11855 and UGI_RS11850).
- (S)-2-Acetolactate + Thiamine diphosphate <=> Hydroxy ethyl Thiamin diphosphate + Pyruvate in the cytosol. 2-Acetolactate pyruvate-lyase (carboxylating) (EC 2.2.1.6), encoded by 1158517.3.2518_6.peg or 1158517.3.2519_7.peg.
- S-Acetyldihydrolipoamide + Thiamine diphosphate => Hydroxy ethyl Thiamin diphosphate + lipoamide in the cytosol. Lipoamide synthase (EC 1.2.4.1), encoded by UGI_RS11855 and UGI_RS11850.
- 2 2-methylbutanoyl-CoA(4-) + O2 => 2 2-methylcrotonoyl-CoA(4-) + 2 H2O in the cytosol. (S)-2-methylbutanoyl-CoA:oxygen 2,3-oxidoreductase (EC 1.3.8.1), encoded by UGI_RS07515 or UGI_RS04595.
- (R)-2,3-Dihydroxy-3-methylbutanoate => 3-methyl-2-oxobutanoate + H2O in the cytosol. dihydroxy-acid dehydratase (2,3-dihydroxy-3-methylbutanoate) (EC 4.2.1.9), encoded by 1158517.3.2517.peg.
- 3-hydroxy-2-methylpropanoate + NAD+ => 2-methyl-3-oxopropanoate + H+ + NADH in the cytosol. 3 hydroxyisobutyrate dehydrogenase (EC 1.1.1.31), encoded by UGI_RS04900 or UGI_RS07795.
- D-erythro-3-Methylmalate + NAD+ => 2-Oxobutanoate + CO2 + NADH in the cytosol. (2R,3S)-3-methylmalate:NAD+ oxidoreductase, encoded by 1158517.3.2522.peg.
- 3-Carboxy-2-hydroxy-4-methylpentanoate + NAD+ <=> 3-Carboxy-4-methyl-2-oxopentanoate + H+ + NADH in the cytosol. 3-isopropylmalate dehydrogenase (EC 1.1.1.85), encoded by 1158517.3.2522.peg.
- 3-Carboxy-4-methyl-2-oxopentanoate + H+ => 4-methyl-2-oxopentanoate + CO2 in the cytosol. 2-Oxo-4-methyl-3-carboxypentanoate decarboxylation (EC 1.1.1.85), no gene assigned.
- 3-Carboxy-2-hydroxy-4-methylpentanoate <=> 2-Isopropylmaleate + H2O in the cytosol. 3-isopropylmalate dehydratase (EC 4.2.1.33), encoded by 1158517.3.2523_15.peg or 1158517.3.2524_16.peg.
- 2-Isopropylmaleate + H2O <=> 3-Carboxy-3-hydroxy-4-methylpentanoate in the cytosol. 2-isopropylmalate hydratase (EC 4.2.1.33), encoded by 1158517.3.2523_15.peg or 1158517.3.2524_16.peg.
- (R)-2,3-Dihydroxy-3-methylbutanoate + NADP+ <=> (S)-2-Acetolactate + H+ + NADPH in the cytosol. ketol-acid reductoisomerase (2,3-dihydroxy-3-methylbutanoate) (EC 1.1.1.86), encoded by 1158517.3.2520.peg.
- (S)-2-Acetolactate <=> 2-Oxo-3-hydroxyisovalerate in the cytosol. (S)-2-Acetolactate isomerase (EC 5.4.99.3, 1.1.1.86), encoded by 1158517.3.2520.peg.
- (R)-2,3-Dihydroxy-3-methylbutanoate + NADP+ <=> 2-Oxo-3-hydroxyisovalerate + H+ + NADPH in the cytosol. ketol-acid reductoisomerase (2,3-dihydroxy-3-methylbutanoate) (EC 1.1.1.86), encoded by 1158517.3.2520.peg.
- 2-methylacetoacetyl-CoA(4-) + CoA => Acetyl-CoA + Propanoyl-CoA in the cytosol. 2-Methylacetyl-CoA thiolase (EC 2.3.1.16), encoded by UGI_RS08390 or UGI_RS09420 or UGI_RS07790.

Subsystem: Valine, leucine, and isoleucine metabolism